Exchange and demand reactions in Lentilactobacillus parabuchneri
Subsystem of Lactobacillus parabuchneri strain FAM23168 (Tjmoutinho/Lactobacillus), a genome-scale metabolic model of Lentilactobacillus parabuchneri. It holds 97 reactions.

Boundary reactions, extracellular, both ways: H+; L-methionine R-oxide; Pb; Glycine; L-alanylglycine; ala-L-Thr-L; ala-L-glu-L; Salicin; Cd2+; GLUM; D-Fructose; Glycerol-3-phosphate; H2O; L-Glutamate; Na+; Cu2+; L-Arabinose; D-Mannitol; Cys-Gly; GLCN; NH3; L-Arginine; Ornithine; Maltose; Glycerol; Gly-Met; Phosphate; L-Methionine; Zn2+; ala-L-asp-L; D-Glucose; Sucrose; Dulcose; 2-keto-3-deoxygluconate; Gly-Phe; D-Serine; L-Serine; Xylose; D-Methionine; N-Acetyl-D-glucosamine; Butyro-betaine; Gly-Cys; Ursin; XAN; Gly-Gln; Allantoin; Riboflavin; Sorbitol; D-Alanine; Galactose; Cytosine; Mg; D-Mannose; Thiamin; L-Lysine; BET; Gly-Tyr; fe3; Mn2+; Co2+; ARSENOBETAINE; L-Methionine S-oxide; 2-Oxoglutarate; Hg2+; Ala-Leu; gly-asp-L; TRHL; HYXN; crotonobetaine; gly-pro-L; Gly-Leu; BIOT; O2; gly-glu-L; Ala-Gln; Uracil; L-Glutamine; met-L-ala-L; gly-asn-L; K+; Ala-His; CO2; L-Isoleucine; ocdca; L-Tryptophan; Sulfate; Spermidine; dGTP; Menaquinone 7; Nicotinamide ribonucleotide; Heme; L-Valine; Ca2+; Cl-; PAN; Folate.

Boundary reactions, cytosol, both ways: Biomass.